Mycolic acid biosynthesis - Bacillus subtilis XF-1
KEGG pathway bsx00074
Organism: Bacillus subtilis XF-1 (Prokaryotes > Bacteria > Bacilli > Bacillus)
Projected from a reference pathway through KEGG orthologs, so not all of it need apply to this organism.
Class: Metabolism > Lipid metabolism

Mycolic acids are alpha-alkyl, beta-hydroxy long-chain fatty acids, which are essential components of the cell walls of mycobacteria and related bacteria such as Nocardia and Rhodococcus. The structures of mycolic acids are composed of a meromycolic chain and an alpha-branch. Functional groups and carbon chain lengths vary depending on the genus, species and strain levels of bacteria. Corynebacteria also synthesize mycolic acids, called corynomycolic acids, which are shorter and less modified than mycobacterial mycolic acids. In mycobacteria, the biosynthetic pathway starts with de novo synthesis and elongation of fatty acids by FAS I and FAS II, respectively. FAS II products undergo further elongation, desaturation and modification to produce meromycolic acids, while carboxylation of very-long-chain acyl-CoA further elongated by FAS I yields carboxyacyl-CoA (alpha-branch). Mycolic beta-ketoester formed by condensation of the activated meromycolic chain and the carboxylated acyl chain, upon reduction, leads to the mature mycolate, TMM (trehalose monomycolate). Mycolyltransferase (Ag85) then catalyzes the transfer of a mycolate from TMM to the cell wall arabinogalactan and to other TMMs to form mAGP and TDM (trehalose dimycolate), respectively.

Reactions:
  Malonyl-CoA + Acyl-carrier protein => Malonyl-[acyl-carrier protein]. Malonyl-CoA + Acyl-carrier protein <=> CoA + Malonyl-[acyl-carrier protein] (R01626, EC 2.3.1.39). Catalysed by [acyl-carrier-protein] S-malonyltransferase: fabD (C663_1634).
  Apo-[acyl-carrier protein] => Acyl-carrier protein. CoA + Apo-[acyl-carrier protein] <=> Adenosine 3',5'-bisphosphate + Acyl-carrier protein (R01625, EC 2.7.8.7). Catalysed by holo-[acyl-carrier protein] synthase: acpS (C663_0460).

Other genes on the map:
  acpA (C663_1636): acyl carrier protein [K02078]
